Lysine metabolism in Escherichia coli O91
Subsystem of AGORA2 Escherichia coli O91, a genome-scale metabolic model of Escherichia coli O91, version 2.01. It holds 15 reactions and 12 genes.

- L-Aspartate 4-semialdehyde + Pyruvate ⇌ 4-hydroxy-tetrahydrodipicolinate + H2O + H+ in the cytosol. 4-hydroxy-tetrahydrodipicolinate synthase, encoded by 1055539.4.92.peg.
- 4-hydroxy-tetrahydrodipicolinate + H+ + NADH ⇌ H2O + NAD+ + 2,3,4,5-Tetrahydrodipicolinate in the cytosol. 4-hydroxy-tetrahydrodipicolinate reductase, encoded by 1055539.4.1610.peg.
- H2O + Succinyl-CoA + 2,3,4,5-Tetrahydrodipicolinate → CoA + N-Succinyl-2-L-amino-6-oxoheptanedioate in the cytosol. tetrahydrodipicolinate succinylase (EC 2.3.1.117), encoded by 1055539.4.1751.peg. MetaNetX MNXR5036.
- 2-Oxoglutarate + N-Succinyl-LL-2,6-diaminoheptanedioate ⇌ L-glutamate + N-Succinyl-2-L-amino-6-oxoheptanedioate in the cytosol. succinyldiaminopimelate transaminase (EC 2.6.1.17), encoded by 1055539.4.1959_8.peg. MetaNetX MNXR32377.
- 5-Aminopentanoate + 2-Oxoglutarate ⇌ L-glutamate + 5-Oxopentanoate in the cytosol. 5-aminopentanoate:2-oxoglutarate aminotransferase (EC 2.6.1.48), no gene assigned. MetaNetX MNXR30727.
- H2O + NAD+ + 5-Oxopentanoate ⇌ Glutarate + 2 H+ + NADH in the cytosol. glutarate-semialdehyde:NAD+ oxidoreductase (EC 1.2.1.20), no gene assigned. MetaNetX MNXR4009.
- ATP + CoA + Glutarate → ADP + glutaryl-CoA(5-) + phosphate in the cytosol. glutaryl-CoA synthetase (EC 6.2.1.6), no gene assigned.
- H2O + N6-Acetyl-LL-2,6-diaminoheptanedioate ⇌ LL-2,6-Diaminoheptanedioate + Acetate in the cytosol. N-acetyl-L,L-diaminopimelate deacetylase (EC 3.5.1.47), encoded by 1055539.4.3611_17.peg. MetaNetX MNXR6536.
- LL-2,6-Diaminoheptanedioate ⇌ meso-2,6-Diaminoheptanedioate in the cytosol. diaminopimelate epimerase (EC 5.1.1.7), encoded by I120_RS0118045. MetaNetX MNXR1432.
- meso-2,6-Diaminoheptanedioate + H+ → CO2 + L-lysine in the cytosol. diaminopimelate decarboxylase (EC 4.1.1.20), encoded by 1055539.4.3596_22.peg or 1055539.4.392_21.peg. MetaNetX MNXR1430.
- L-lysine ⇌ (3S)-3,6-Diaminohexanoate in the cytosol. Lysine 2,3-aminomutase (EC 5.4.3.2), encoded by I120_RS0114475. MetaNetX MNXR3345.
- H+ + L-lysine → 1,5-Diaminopentane + CO2 in the cytosol. lysine decarboxylase (EC 4.1.1.18), encoded by I120_RS0111850 or I120_RS0106710. MetaNetX MNXR3346.
- 1,5-Diaminopentane + 2-Oxoglutarate → L-glutamate + H2O + H+ + Piperideine in the cytosol. Cadaverine aminotranferase, no gene assigned.
- 2 H2O + NAD+ + Piperideine → 5-Aminopentanoate + H+ + NADH in the cytosol. Piperideine dehydrogenase (EC 1.5.1), no gene assigned.
- H2O + N-Succinyl-LL-2,6-diaminoheptanedioate → LL-2,6-Diaminoheptanedioate + Succinate in the cytosol. succinyl-diaminopimelate desuccinylase (EC 3.5.1.18), encoded by 1055539.4.101.peg. MetaNetX MNXR4792.